One subsystem of Lactobacillus ruminis strain PEL66 (Tjmoutinho/Lactobacillus), a genome-scale metabolic model of Ligilactobacillus ruminis: 14 reactions and 16 genes.
The model file names no subsystems; reactions are grouped by the subsystem or pathway that their identifiers have in BiGG, VMH, KEGG or MetaCyc, so a group may be only a fragment of its pathway.

reaction | equation | compartment | EC | gene rule | PMID
Succinate-semialdehyde:NADP+ oxidoreductase | H2O + NADP + 4-Oxobutanoate → NADPH + Succinate + 2 H+ | cytosol | 1.2.1.16, 1.2.1.79 | 1623_._16_._peg_._1775 | -
N-Acetyl-L-aspartate amidohydrolase | H2O + N-Acetyl-L-aspartate ⇌ Acetate + L-Aspartate | cytosol | 3.5.1.15 | 1623_._16_._peg_._318 | -
L-Aspartic acid:oxygen oxidoreductase (deaminating) | H2O + O2 + L-Aspartate → NH3 + H2O2 + Oxaloacetate | cytosol | 1.4.3.16, 1.4.3.2 | 1623_._16_._peg_._624 | -
L-Aspartate:2-oxoglutarate aminotransferase | 2-Oxoglutarate + L-Aspartate ⇌ L-Glutamate + Oxaloacetate | cytosol | 2.6.1.1 | 1623_._16_._peg_._1234 or 1623_._16_._peg_._1746 | -
L-Glutamate:ammonia ligase (ADP-forming) | ATP + NH3 + L-Glutamate → ADP + Phosphate + L-Glutamine + H+ | cytosol | 6.3.1.2 | 1623_._16_._peg_._800 | -
L-aspartate:L-glutamine amido-ligase (AMP-forming) | H2O + ATP + L-Aspartate + L-Glutamine → PPi + AMP + L-Glutamate + 2 H+ + L-Asparagine | cytosol | 6.3.5.4 | 1623_._16_._peg_._678 or 1623_._16_._peg_._724 | -
L-Glutamate:NADP+ oxidoreductase (deaminating) | H2O + NADP + L-Glutamate ⇌ NADPH + NH3 + 2-Oxoglutarate + H+ | cytosol | 1.4.1.3, 1.4.1.4 | 1623_._16_._peg_._1624 | -
L-Glutamate:NADP+ oxidoreductase (transaminating) | NADP + 2 L-Glutamate ⇌ NADPH + 2-Oxoglutarate + L-Glutamine + H+ | cytosol | 1.4.1.13 | 1623_._16_._peg_._1109 and 1623_._16_._peg_._1110 | -
L-Asparagine amidohydrolase | H2O + L-Asparagine → NH3 + L-Aspartate | cytosol | 3.5.1.1, 3.5.1.38 | 1623_._16_._peg_._566 | -
L-Citrulline:L-aspartate ligase (AMP-forming) | ATP + L-Aspartate + Citrulline ⇌ PPi + AMP + 2 H+ + L-Argininosuccinate | cytosol | 6.3.4.5 | 1623_._16_._peg_._1147 | -
2-(Nomega-L-arginino)succinate arginine-lyase (fumarate-forming) | L-Argininosuccinate ⇌ L-Arginine + Fumarate | cytosol | 4.3.2.1 | 1623_._16_._peg_._1146 | -
L-Aspartate ammonia-lyase | L-Aspartate ⇌ NH3 + Fumarate | cytosol | 3.5.1.38, 4.3.1.1 | 1623_._16_._peg_._2133 | -
Succinate-semialdehyde:NAD+ oxidoreductase | H2O + NAD + 4-Oxobutanoate → NADH + Succinate + 2 H+ | cytosol | 1.2.1.16, 1.2.1.24 | 1623_._16_._peg_._1775 | -
Carbon-dioxide:ammonia ligase (ADP-forming,carbamate-phosphorylating) | H2O + 2 ATP + CO2 + NH3 ⇌ 2 ADP + Phosphate + 3 H+ + Carbamoylphosphate | cytosol | 6.3.4.16, 6.3.4.16- | 1623_._16_._peg_._108 | -

Genes: 1623_._16_._peg_._1775, 1623_._16_._peg_._624, 1623_._16_._peg_._678, 1623_._16_._peg_._724, 1623_._16_._peg_._1146, 1623_._16_._peg_._318, 1623_._16_._peg_._800, 1623_._16_._peg_._108, 1623_._16_._peg_._1624, 1623_._16_._peg_._1234, 1623_._16_._peg_._1746, 1623_._16_._peg_._1147, 1623_._16_._peg_._1109, 1623_._16_._peg_._1110, 1623_._16_._peg_._566, 1623_._16_._peg_._2133

Subsystem: Alanine, aspartate and glutamate metabolism